AGORA2 Streptococcus mutans 5DC8: Vitamin A metabolism
Organism: Streptococcus mutans 5DC8
4 reactions and 5 genes.

1. Retinol Dehydrogenase (All-Trans) (RDH1), EC 1.1.1.1, 1.1.1.105
   NAD+ + All-trans-Retinol ⇌ H+ + NADH + All-trans-Retinal  (cytosol)
   Genes: D816_RS08965 or D816_RS01420
   Rhea 21287; KEGG R02124; MetaNetX MNXR103439

2. Retinol Isomerase (11-Cis) (RETI1), EC 5.2.1.7
   All-trans-Retinol ⇌ 11-cis-retinol  (cytosol)
   Genes: tpiA [WP_002263313.1]
   MetaNetX MNXR104002

3. Long-Chain-Alcohol O-Fatty-Acyltransferase (HMR_6671), EC 2.3.1.75, 2.3.1.76, 2.3.1.135
   Palmitoyl-CoA (n-C16:0CoA) + 11-cis-retinol ⇌ 11-Cis-Retinyl-Palmitate + CoA  (cytosol)
   Genes: D816_RS05110 or pta [WP_002267685.1]
   KEGG R08381

4. Acyl-CoA:retinol O-acyltransferase (RTNLAT)
   Acyl coenzyme A + All-trans-Retinol ⇌ Retinyl Ester + CoA + H+  (cytosol)
   Genes: pta [WP_002267685.1] or D816_RS05110

Genes: D816_RS05110, pta, D816_RS08965, D816_RS01420, tpiA